# Lysine biosynthesis - Vibrio parahaemolyticus O1:Kuk FDA_R31
KEGG pathway vpf00300
Organism: Vibrio parahaemolyticus O1:Kuk FDA_R31 (Prokaryotes > Bacteria > other Gammaproteobacteria > Vibrio)
Projected from a reference pathway through KEGG orthologs, so not all of it need apply to this organism.
Class: Metabolism > Amino acid metabolism

## Lysine biosynthesis, succinyl-DAP pathway, aspartate => lysine (module M00016, complete in this genome)
1) L-Aspartate => 4-Phospho-L-aspartate. ATP + L-Aspartate <=> ADP + 4-Phospho-L-aspartate (R00480, EC 2.7.2.4). Catalysed by aspartate kinase: M634_16115, M634_08885, M634_15160; bifunctional aspartokinase / homoserine dehydrogenase 1: thrA (M634_04360); bifunctional aspartokinase / homoserine dehydrogenase 2: metL (M634_00300).
2) 4-Phospho-L-aspartate => L-Aspartate 4-semialdehyde. L-Aspartate 4-semialdehyde + Orthophosphate + NADP+ <=> 4-Phospho-L-aspartate + NADPH + H+ (R02291, EC 1.2.1.11). Catalysed by aspartate-semialdehyde dehydrogenase: M634_13360, M634_12875.
3) L-Aspartate 4-semialdehyde => (2S,4S)-4-Hydroxy-2,3,4,5-tetrahydrodipicolinate. L-Aspartate 4-semialdehyde + Pyruvate <=> (2S,4S)-4-Hydroxy-2,3,4,5-tetrahydrodipicolinate + H2O (R10147, EC 4.3.3.7). Catalysed by 4-hydroxy-tetrahydrodipicolinate synthase: M634_13760.
4) (2S,4S)-4-Hydroxy-2,3,4,5-tetrahydrodipicolinate => 2,3,4,5-Tetrahydrodipicolinate. 2,3,4,5-Tetrahydrodipicolinate + NAD+ + H2O <=> (2S,4S)-4-Hydroxy-2,3,4,5-tetrahydrodipicolinate + NADH + H+ (R04198, EC 1.17.1.8). Catalysed by 4-hydroxy-tetrahydrodipicolinate reductase: M634_04240. Alternatively: 2,3,4,5-Tetrahydrodipicolinate + NADP+ + H2O <=> (2S,4S)-4-Hydroxy-2,3,4,5-tetrahydrodipicolinate + NADPH + H+ (R04199, EC 1.17.1.8). Catalysed by 4-hydroxy-tetrahydrodipicolinate reductase: M634_04240.
5) 2,3,4,5-Tetrahydrodipicolinate => N-Succinyl-2-L-amino-6-oxoheptanedioate. Succinyl-CoA + 2,3,4,5-Tetrahydrodipicolinate + H2O <=> CoA + N-Succinyl-2-L-amino-6-oxoheptanedioate (R04365, EC 2.3.1.117). Catalysed by 2,3,4,5-tetrahydropyridine-2,6-dicarboxylate N-succinyltransferase: M634_14295.
6) N-Succinyl-2-L-amino-6-oxoheptanedioate <=> N-Succinyl-LL-2,6-diaminoheptanedioate. N-Succinyl-LL-2,6-diaminoheptanedioate + 2-Oxoglutarate <=> N-Succinyl-2-L-amino-6-oxoheptanedioate + L-Glutamate (R04475, EC 2.6.1.17). Catalysed by acetylornithine/N-succinyldiaminopimelate aminotransferase: argD (M634_00455).
7) N-Succinyl-LL-2,6-diaminoheptanedioate => LL-2,6-Diaminoheptanedioate. N-Succinyl-LL-2,6-diaminoheptanedioate + H2O <=> Succinate + LL-2,6-Diaminoheptanedioate (R02734, EC 3.5.1.18). Catalysed by succinyl-diaminopimelate desuccinylase: M634_13740.
8) LL-2,6-Diaminoheptanedioate <=> meso-2,6-Diaminoheptanedioate (R02735, EC 5.1.1.7). Catalysed by diaminopimelate epimerase: dapF (M634_01435).
9) meso-2,6-Diaminoheptanedioate => L-Lysine. meso-2,6-Diaminoheptanedioate <=> L-Lysine + CO2 (R00451, EC 4.1.1.20). Catalysed by diaminopimelate decarboxylase: M634_01440, M634_17780.

## Further reactions
* 2-Oxoadipate <=> L-2-Aminoadipate. L-2-Aminoadipate + 2-Oxoglutarate <=> 2-Oxoadipate + L-Glutamate (R01939, EC 2.6.1.39). Catalysed by 2-aminoadipate transaminase: M634_20105.
* meso-2,6-Diaminoheptanedioate => UDP-N-acetylmuramoyl-L-alanyl-gamma-D-glutamyl-meso-2,6-diaminopimelate. ATP + UDP-N-acetylmuramoyl-L-alanyl-D-glutamate + meso-2,6-Diaminoheptanedioate <=> ADP + Orthophosphate + UDP-N-acetylmuramoyl-L-alanyl-gamma-D-glutamyl-meso-2,6-diaminopimelate (R02788, EC 6.3.2.13). Catalysed by UDP-N-acetylmuramoyl-L-alanyl-D-glutamate--2,6-diaminopimelate ligase: murE (M634_04170).
* UDP-N-acetylmuramoyl-L-alanyl-gamma-D-glutamyl-meso-2,6-diaminopimelate => UDP-N-acetylmuramoyl-L-alanyl-D-glutamyl-6-carboxy-L-lysyl-D-alanyl-D-alanine. ATP + UDP-N-acetylmuramoyl-L-alanyl-gamma-D-glutamyl-meso-2,6-diaminopimelate + D-Alanyl-D-alanine <=> ADP + Orthophosphate + UDP-N-acetylmuramoyl-L-alanyl-D-glutamyl-6-carboxy-L-lysyl-D-alanyl-D-alanine (R04617, EC 6.3.2.10). Catalysed by UDP-N-acetylmuramoyl-tripeptide--D-alanyl-D-alanine ligase: murF (M634_04175).
* L-Homoserine <=> L-Aspartate 4-semialdehyde. L-Homoserine + NAD+ <=> L-Aspartate 4-semialdehyde + NADH + H+ (R01773, EC 1.1.1.3). Catalysed by bifunctional aspartokinase / homoserine dehydrogenase 1: thrA; bifunctional aspartokinase / homoserine dehydrogenase 2: metL.
* L-Homoserine <=> L-Aspartate 4-semialdehyde. L-Homoserine + NADP+ <=> L-Aspartate 4-semialdehyde + NADPH + H+ (R01775, EC 1.1.1.3). Catalysed by bifunctional aspartokinase / homoserine dehydrogenase 1: thrA; bifunctional aspartokinase / homoserine dehydrogenase 2: metL.

## Modules complete in this genome
* Lysine biosynthesis, succinyl-DAP pathway, aspartate => lysine (M00016)
